EMBL GEMs Prevotella dentalis DSM 3688: Pyrimidine metabolism
Organism: Prevotella dentalis DSM 3688
4 reactions and 3 genes.
The model file names no subsystems; reactions are grouped by the subsystem or pathway that their identifiers have in BiGG, VMH, KEGG or MetaCyc, so a group may be only a fragment of its pathway.

1. DCMP deaminase, EC 3.5.4.12
   DCMP + H+ + H2O <-> DUMP + Ammonium  (cytosol)
   Genes: WP_005847558.1

2. Thymidylate synthase (FAD dependent), EC 2.1.1.148
   DUMP + H+ + 5,10-Methylenetetrahydrofolate + NADPH -> DTMP + NADP+ + 5,6,7,8-Tetrahydrofolate  (cytosol)

3. ITP:cytidine 5'-phosphotransferase, EC 2.7.1.48
   Cytidine + ITP -> CMP + H+ + IDP  (cytosol)
   Genes: WP_005843939.1

4. Uridine kinase (ITP:Uridine), EC 2.7.1.48
   ITP + Uridine -> H+ + IDP + UMP  (cytosol)
   Genes: WP_005843939.1 or WP_005845149.1